# Cardiolipin Biosynthesis CL(22:5(7Z,10Z,13Z,16Z,19Z)/18:2(9Z,12Z)/18:2(9Z,12Z)/22:5(4Z,7Z,10Z,13Z,16Z)) (SMP0705531)

Organism: Rattus norvegicus
Category: Metabolite Pathway / Metabolic

## Description
Cardiolipin (CL) is an important component of the inner mitochondrial membrane where it constitutes about 20% of the total lipid composition. It is essential for the optimal function of numerous enzymes that are involved in mitochondrial energy metabolism (Wikipedia). Cardiolipin biosynthesis occurs mainly in the mitochondria, but there also exists an alternative synthesis route for CDP-diacylglycerol that takes place in the endoplasmic reticulum. This second route may supplement this pathway. All membrane-localized enzymes are coloured dark green in the image. First, dihydroxyacetone phosphate (or glycerone phosphate) from glycolysis is used by the cytosolic enzyme glycerol-3-phosphate dehydrogenase [NAD(+)] to synthesize sn-glycerol 3-phosphate. Second, the mitochondrial outer membrane enzyme glycerol-3-phosphate acyltransferase esterifies an acyl-group to the sn-1 position of sn-glycerol 3-phosphate to form 1-acyl-sn-glycerol 3-phosphate (lysophosphatidic acid or LPA). Third, the enzyme 1-acyl-sn-glycerol-3-phosphate acyltransferase converts LPA into phosphatidic acid (PA or 1,2-diacyl-sn-glycerol 3-phosphate) by esterifying an acyl-group to the sn-2 position of the glycerol backbone. PA is then transferred to the inner mitochondrial membrane to continue cardiolipin synthesis. Fourth, magnesium-dependent phosphatidate cytidylyltransferase catalyzes the conversion of PA into CDP-diacylglycerol. Fifth, CDP-diacylglycerol--glycerol-3-phosphate 3-phosphatidyltransferase synthesizes phosphatidylglycerophosphate (PGP). Sixth, phosphatidylglycerophosphatase and protein-tyrosine phosphatase dephosphorylates PGP to form phosphatidylglycerol (PG). Last, cardiolipin synthase catalyzes the synthesis of cardiolipin by transferring a phosphatidyl group from a second CDP-diacylglycerol to PG. It requires a divalent metal cation cofactor.

## References
PMID 15057822, PMID 22673903, PMID 15489334, PMID 15632090